One subsystem of Path2Models BMID000000141719, a genome-scale metabolic model of Bifidobacterium longum subsp. infantis (strain 157F): 9 reactions and 6 genes.
The model assigns no subsystems; reactions are grouped by the KEGG pathway of their KEGG reaction, so a group may be only a fragment of its pathway. Arrows are two-way because the pipeline did not curate directions.

- H(+) + NADH(2-) + glycerone phosphate <=> sn-glycerol 3-phosphate(2-) + NAD(+) in the intracellular. sn-Glycerol-3-phosphate:NAD+ 2-oxidoreductase (EC 1.1.1.261, 1.1.1.8, 1.1.1.94), encoded by BLIF_0248.
- H(+) + NADPH + glycerone phosphate <=> NADP(+) + sn-glycerol 3-phosphate(2-) in the intracellular. sn-Glycerol-3-phosphate:NADP+ 2-oxidoreductase (EC 1.1.1.261, 1.1.1.94), encoded by BLIF_0248.
- H(+) + CMP + 3-(3-sn-phosphatidyl)-sn-glycerol 1-phosphate <=> a CDP-diacylglycerol + sn-glycerol 3-phosphate(2-) in the intracellular. CDP-diacylglycerol:sn-glycerol-3-phosphate 3-phosphatidyltransferase (EC 2.7.8.5), encoded by BLIF_0998 or BLIF_1230.
- H(+) + diphosphate(3-) + a CDP-diacylglycerol <=> H(+) + a 1,2-diacylglycerol-3-phosphate + CTP(3-) in the intracellular. CTP:phosphatidate cytidyltransferase (EC 2.7.7.41), encoded by BLIF_1119.
- a 1,2-diacylglycerol-3-phosphate + CoA <=> 1-acyl-sn-glycerol 3-phosphate + acyl-CoA in the intracellular. acyl-CoA:1-acyl-sn-glycerol-3-phosphate 2-O-acyltransferase (EC 2.3.1.51), encoded by BLIF_1218.
- H2O + 1-acyl-sn-glycero-3-phosphoethanolamine <=> H(+) + sn-glycero-3-phosphoethanolamine zwitterion + fatty acid anion in the intracellular. 1-Acyl-sn-glycero-3-phosphoethanolamine aldehydohydrolase (EC 3.1.1.5), encoded by BLIF_0054.
- H2O + 2-acyl-sn-glycero-3-phosphoethanolamine <=> sn-glycero-3-phosphoethanolamine zwitterion + fatty acid anion in the intracellular. L-2-Lysophosphatidylethanolamine aldehydohydrolase (EC 3.1.1.5), encoded by BLIF_0054.
- H2O + 2-acylglycerophosphocholine <=> H(+) + L-alpha-glycerophosphocholine + fatty acid anion in the intracellular. R02744 (EC 3.1.1.5), encoded by BLIF_0054.
- H2O + 1-acylglycerophosphocholine <=> L-alpha-glycerophosphocholine + fatty acid anion in the intracellular. 1-Acyl-sn-glycero-3-phosphocholine acylhydrolase (EC 3.1.1.4, 3.1.1.5), encoded by BLIF_0054.

Genes: BLIF_1218, BLIF_0248, BLIF_0054, BLIF_1119, BLIF_0998, BLIF_1230

Subsystem: Glycerophospholipid metabolism